# Metabolic pathways - Arachidicoccus terrestris (part 2 of 6)
KEGG pathway atee01100
Organism: Arachidicoccus terrestris (Prokaryotes > Bacteria > Bacteroidota > Arachidicoccus)
The steps and any description are KEGG's general ones. This genome's genes are matched to them by orthology.

Deoxyribonucleotide biosynthesis, ADP/GDP/CDP/UDP => dATP/dGTP/dCTP/dUTP (module M00053, complete in this genome):
(6) dCDP <=> dCTP. ATP + dCDP <=> ADP + dCTP (R02326, EC 2.7.4.6). Catalysed by nucleoside-diphosphate kinase: K9M52_17315.
(7) New starting compound: UDP <=> dUDP. dUDP + Thioredoxin disulfide + H2O <=> Thioredoxin + UDP (R02018, EC 1.17.4.1). Catalysed by ribonucleoside-diphosphate reductase alpha chain: K9M52_16785; ribonucleoside-diphosphate reductase beta chain: K9M52_16790.
(8) dUDP <=> dUTP. ATP + dUDP <=> ADP + dUTP (R02331, EC 2.7.4.6). Catalysed by nucleoside-diphosphate kinase: K9M52_17315.

Gluconeogenesis, oxaloacetate => fructose-6P (module M00003, complete in this genome):
(1) Oxaloacetate <=> Phosphoenolpyruvate. ATP + Oxaloacetate <=> ADP + Phosphoenolpyruvate + CO2 (R00341, EC 4.1.1.49). Catalysed by phosphoenolpyruvate carboxykinase (ATP): pckA (K9M52_13445).
(2) Phosphoenolpyruvate <=> 2-Phospho-D-glycerate. Reaction R00658 (eno), as in step 9 of module M00001.
(3) 2-Phospho-D-glycerate <=> 3-Phospho-D-glycerate. Reaction R01518 (gpmI), as in step 8 of module M00001.
(4) 3-Phospho-D-glycerate <=> 3-Phospho-D-glyceroyl phosphate. Reaction R01512 (K9M52_10350), as in step 7 of module M00001.
(5) 3-Phospho-D-glyceroyl phosphate <=> D-Glyceraldehyde 3-phosphate. Reaction R01061 (gap), as in step 6 of module M00001.
(6) D-Glyceraldehyde 3-phosphate <=> Glycerone phosphate. Reaction R01015 (tpiA), as in step 5 of module M00001.
(7) Glycerone phosphate + D-Glyceraldehyde 3-phosphate <=> D-Fructose 1,6-bisphosphate. Reaction R01068 (fbaA), as in step 4 of module M00001.
(8) D-Fructose 1,6-bisphosphate <=> D-Fructose 6-phosphate. D-Fructose 1,6-bisphosphate + H2O <=> D-Fructose 6-phosphate + Orthophosphate (R00762, EC 3.1.3.11). Catalysed by fructose-1,6-bisphosphatase I: fbp (K9M52_09720).

Methylcitrate cycle (module M00982, complete in this genome):
(1) Oxaloacetate + Propanoyl-CoA <=> 2-Methylcitrate. 2-Methylcitrate + CoA <=> Propanoyl-CoA + Oxaloacetate + H2O (R00931, EC 2.3.3.5). Catalysed by 2-methylcitrate synthase: prpC.
(2) 2-Methylcitrate <=> 2-Methyl-trans-aconitate. Reaction R11263. No gene is listed for this step.
(3) 2-Methyl-trans-aconitate <=> (Z)-But-2-ene-1,2,3-tricarboxylate. Reaction R11264. No gene is listed for this step.
Alternative to steps 2-3: 2-Methylcitrate <=> (Z)-But-2-ene-1,2,3-tricarboxylate. 2-Methylcitrate <=> (Z)-But-2-ene-1,2,3-tricarboxylate + H2O (R04424, EC 4.2.1.79). Catalysed by 2-methylcitrate dehydratase: K9M52_06440.
(4) (Z)-But-2-ene-1,2,3-tricarboxylate <=> (2S,3R)-3-Hydroxybutane-1,2,3-tricarboxylate. (2S,3R)-3-Hydroxybutane-1,2,3-tricarboxylate <=> (Z)-But-2-ene-1,2,3-tricarboxylate + H2O (R04425, EC 4.2.1.99). Catalysed by aconitate hydratase A / 2-methylisocitrate dehydratase: K9M52_03605.
(5) (2S,3R)-3-Hydroxybutane-1,2,3-tricarboxylate <=> Succinate. (2S,3R)-3-Hydroxybutane-1,2,3-tricarboxylate <=> Pyruvate + Succinate (R00409, EC 4.1.3.30). Catalysed by methylisocitrate lyase: prpB (K9M52_06450).
(6) Succinate <=> Fumarate. Reaction R02164 (K9M52_17425, K9M52_17430, K9M52_17420), as in step 8 of module M00009.
(7) Fumarate <=> (S)-Malate. Reaction R01082 (fumC), as in step 9 of module M00009.
(8) (S)-Malate <=> Oxaloacetate. Reaction R00361 (K9M52_10180), as in step 10 of module M00009.

Tryptophan biosynthesis, chorismate => tryptophan (module M00023, complete in this genome):
(1) Chorismate <=> Anthranilate. Chorismate + Ammonia <=> Anthranilate + Pyruvate + H2O (R00985, EC 4.1.3.27). Catalysed by anthranilate synthase component I: K9M52_15535; anthranilate synthase component II: K9M52_15530. Alternatively: Chorismate + L-Glutamine <=> Anthranilate + Pyruvate + L-Glutamate (R00986, EC 4.1.3.27). Catalysed by anthranilate synthase component I: K9M52_15535; anthranilate synthase component II: K9M52_15530.
(2) Anthranilate <=> N-(5-Phospho-D-ribosyl)anthranilate. N-(5-Phospho-D-ribosyl)anthranilate + Diphosphate <=> Anthranilate + 5-Phospho-alpha-D-ribose 1-diphosphate (R01073, EC 2.4.2.18). Catalysed by anthranilate phosphoribosyltransferase: trpD (K9M52_15525).
(3) N-(5-Phospho-D-ribosyl)anthranilate <=> 1-(2-Carboxyphenylamino)-1-deoxy-D-ribulose 5-phosphate (R03509, EC 5.3.1.24). Catalysed by phosphoribosylanthranilate isomerase: K9M52_15515.
(4) 1-(2-Carboxyphenylamino)-1-deoxy-D-ribulose 5-phosphate <=> Indoleglycerol phosphate. 1-(2-Carboxyphenylamino)-1-deoxy-D-ribulose 5-phosphate <=> Indoleglycerol phosphate + CO2 + H2O (R03508, EC 4.1.1.48). Catalysed by indole-3-glycerol phosphate synthase: trpC (K9M52_15520).
(5) Indoleglycerol phosphate <=> L-Tryptophan. L-Serine + Indoleglycerol phosphate <=> L-Tryptophan + D-Glyceraldehyde 3-phosphate + H2O (R02722, EC 4.2.1.20). Catalysed by tryptophan synthase alpha chain: trpA (K9M52_15500); tryptophan synthase beta chain: trpB (K9M52_15505).

Threonine biosynthesis, aspartate => homoserine => threonine (module M00018, complete in this genome):
(1) L-Aspartate <=> 4-Phospho-L-aspartate. Reaction R00480 (K9M52_13390, K9M52_14360, thrA), as in step 1 of module M00527.
(2) 4-Phospho-L-aspartate <=> L-Aspartate 4-semialdehyde. Reaction R02291 (K9M52_14260), as in step 2 of module M00527.
(3) L-Aspartate 4-semialdehyde <=> L-Homoserine. L-Homoserine + NAD+ <=> L-Aspartate 4-semialdehyde + NADH + H+ (R01773, EC 1.1.1.3). Catalysed by homoserine dehydrogenase: K9M52_06610; bifunctional aspartokinase / homoserine dehydrogenase 1: thrA. Alternatively: L-Homoserine + NADP+ <=> L-Aspartate 4-semialdehyde + NADPH + H+ (R01775, EC 1.1.1.3). Catalysed by homoserine dehydrogenase: K9M52_06610; bifunctional aspartokinase / homoserine dehydrogenase 1: thrA.
(4) L-Homoserine <=> O-Phospho-L-homoserine. ATP + L-Homoserine <=> ADP + O-Phospho-L-homoserine (R01771, EC 2.7.1.39). Catalysed by homoserine kinase: K9M52_05985.
(5) O-Phospho-L-homoserine <=> L-Threonine. O-Phospho-L-homoserine + H2O <=> L-Threonine + Orthophosphate (R01466, EC 4.2.3.1). Catalysed by threonine synthase: thrC (K9M52_05990).

Menaquinone biosynthesis, futalosine pathway (module M00930, complete in this genome):
(1) Chorismate <=> 3-[(1-Carboxyvinyl)oxy]benzoate. Chorismate <=> 3-[(1-Carboxyvinyl)oxy]benzoate + H2O (R10666, EC 4.2.1.151). Catalysed by chorismate dehydratase: K9M52_02750.
(2) 3-[(1-Carboxyvinyl)oxy]benzoate <=> 6-Amino-6-deoxyfutalosine. S-Adenosyl-L-methionine + 3-[(1-Carboxyvinyl)oxy]benzoate + H2O <=> 6-Amino-6-deoxyfutalosine + L-Methionine + HCO3- (R10667, EC 2.5.1.120). Catalysed by aminodeoxyfutalosine synthase: mqnE (K9M52_12630).
(3) 6-Amino-6-deoxyfutalosine <=> Futalosine. 6-Amino-6-deoxyfutalosine + H2O <=> Futalosine + Ammonia (R10695, EC 3.5.4.40). Catalysed by aminodeoxyfutalosine deaminase: K9M52_09725.
(4) Futalosine <=> Dehypoxanthine futalosine. Futalosine + H2O <=> Dehypoxanthine futalosine + Hypoxanthine (R08587, EC 3.2.2.26). Catalysed by futalosine hydrolase: mqnB (K9M52_09010).
(5) Dehypoxanthine futalosine <=> Cyclic dehypoxanthine futalosine. Dehypoxanthine futalosine + S-Adenosyl-L-methionine <=> Cyclic dehypoxanthine futalosine + 5'-Deoxyadenosine + L-Methionine (R08588, EC 1.21.98.1). Catalysed by cyclic dehypoxanthinyl futalosine synthase: mqnC (K9M52_16900).
(6) Cyclic dehypoxanthine futalosine <=> 1,4-Dihydroxy-6-naphthoate. Cyclic dehypoxanthine futalosine <=> 1,4-Dihydroxy-6-naphthoate + Glycerone (R08589, EC 4.1.99.29). Catalysed by 5,8-dihydroxy-2-naphthoate synthase: K9M52_09635.

Guanine ribonucleotide biosynthesis, IMP => GDP,GTP (module M00050, complete in this genome):
(1) IMP <=> Xanthosine 5'-phosphate. IMP + NAD+ + H2O <=> Xanthosine 5'-phosphate + NADH + H+ (R01130, EC 1.1.1.205). Catalysed by IMP dehydrogenase: guaB (K9M52_02150).
(2) Xanthosine 5'-phosphate <=> GMP. ATP + Xanthosine 5'-phosphate + Ammonia <=> AMP + Diphosphate + GMP (R01230, EC 6.3.5.2). Catalysed by GMP synthase (glutamine-hydrolysing): guaA (K9M52_12810). Alternatively: ATP + Xanthosine 5'-phosphate + L-Glutamine + H2O <=> AMP + Diphosphate + GMP + L-Glutamate (R01231, EC 6.3.5.2). Catalysed by GMP synthase (glutamine-hydrolysing): guaA.
(3) GMP <=> GDP. ATP + GMP <=> ADP + GDP (R00332, EC 2.7.4.8). Catalysed by guanylate kinase: gmk (K9M52_13270).
(4) GDP <=> GTP. ATP + GDP <=> ADP + GTP (R00330, EC 2.7.4.6). Catalysed by nucleoside-diphosphate kinase: K9M52_17315.

Pyrimidine ribonucleotide biosynthesis, UMP => UDP/UTP,CDP/CTP (module M00052, complete in this genome):
(1) UMP <=> UDP. ATP + UMP <=> ADP + UDP (R00158, EC 2.7.4.22). Catalysed by uridylate kinase: pyrH (K9M52_15730).
(2) UDP <=> UTP. ATP + UDP <=> ADP + UTP (R00156, EC 2.7.4.6). Catalysed by nucleoside-diphosphate kinase: K9M52_17315.
(3) UTP <=> CTP. ATP + UTP + Ammonia <=> ADP + Orthophosphate + CTP (R00571, EC 6.3.4.2). Catalysed by CTP synthase: K9M52_06085. Alternatively: ATP + UTP + L-Glutamine + H2O <=> ADP + Orthophosphate + CTP + L-Glutamate (R00573, EC 6.3.4.2). Catalysed by CTP synthase: K9M52_06085.
(4) CTP <=> CDP. ATP + CDP <=> ADP + CTP (R00570, EC 2.7.4.6). Catalysed by nucleoside-diphosphate kinase: K9M52_17315.

NAD biosynthesis, aspartate => quinolinate => NAD (module M00115, complete in this genome):
(1) L-Aspartate <=> Iminoaspartate. L-Aspartate + Oxygen <=> Iminoaspartate + Hydrogen peroxide (R00481, EC 1.4.3.16). Catalysed by L-aspartate oxidase: nadB (K9M52_03560).
(2) Iminoaspartate <=> Quinolinate. Quinolinate + 2 H2O + Orthophosphate <=> Iminoaspartate + Glycerone phosphate (R04292, EC 2.5.1.72). Catalysed by quinolinate synthase: nadA (K9M52_09355).
(3) Quinolinate <=> Nicotinate D-ribonucleotide. Nicotinate D-ribonucleotide + Diphosphate + CO2 <=> Quinolinate + 5-Phospho-alpha-D-ribose 1-diphosphate (R03348, EC 2.4.2.19). Catalysed by nicotinate-nucleotide pyrophosphorylase (carboxylating): nadC (K9M52_16240).
(4) Nicotinate D-ribonucleotide <=> Deamino-NAD+. ATP + Nicotinate D-ribonucleotide <=> Diphosphate + Deamino-NAD+ (R03005, EC 2.7.7.18). Catalysed by nicotinate-nucleotide adenylyltransferase: K9M52_09330.
(5) Deamino-NAD+ <=> NAD+. ATP + Deamino-NAD+ + L-Glutamine + H2O <=> AMP + Diphosphate + NAD+ + L-Glutamate (R00257, EC 6.3.5.1). Catalysed by NAD+ synthase (glutamine-hydrolysing): K9M52_09710.

Coenzyme A biosynthesis, pantothenate => CoA (module M00120, complete in this genome):
(1) Pantothenate <=> D-4'-Phosphopantothenate. ATP + Pantothenate <=> ADP + D-4'-Phosphopantothenate (R03018, EC 2.7.1.33). Catalysed by type III pantothenate kinase: K9M52_05445.
(2) D-4'-Phosphopantothenate <=> (R)-4'-Phosphopantothenoyl-L-cysteine. CTP + D-4'-Phosphopantothenate + L-Cysteine <=> CMP + Diphosphate + (R)-4'-Phosphopantothenoyl-L-cysteine (R04231, EC 6.3.2.5). Catalysed by phosphopantothenoylcysteine decarboxylase / phosphopantothenate---cysteine ligase: coaBC (K9M52_03745).
(3) (R)-4'-Phosphopantothenoyl-L-cysteine <=> Pantetheine 4'-phosphate. (R)-4'-Phosphopantothenoyl-L-cysteine <=> Pantetheine 4'-phosphate + CO2 (R03269, EC 4.1.1.36). Catalysed by phosphopantothenoylcysteine decarboxylase / phosphopantothenate---cysteine ligase: coaBC.
(4) Pantetheine 4'-phosphate <=> Dephospho-CoA. ATP + Pantetheine 4'-phosphate <=> Diphosphate + Dephospho-CoA (R03035, EC 2.7.7.3). Catalysed by pantetheine-phosphate adenylyltransferase: coaD (K9M52_14480).
(5) Dephospho-CoA <=> CoA. ATP + Dephospho-CoA <=> ADP + CoA (R00130, EC 2.7.1.24). Catalysed by dephospho-CoA kinase: coaE (K9M52_17385).

Galacturonate degradation, bacteria, galacturonate => pyruvate + glyceraldehyde-3P (module M00631, complete in this genome):
(1) D-Galacturonate <=> D-Tagaturonate (R01983, EC 5.3.1.12). Catalysed by glucuronate isomerase: uxaC (K9M52_01945).
(2) D-Tagaturonate <=> D-Altronate. D-Altronate + NAD+ <=> D-Tagaturonate + NADH + H+ (R02555, EC 1.1.1.58). Catalysed by tagaturonate reductase: K9M52_13925.
(3) D-Altronate <=> 2-Dehydro-3-deoxy-D-gluconate. D-Altronate <=> 2-Dehydro-3-deoxy-D-gluconate + H2O (R01540, EC 4.2.1.7). Catalysed by altronate hydrolase: K9M52_13780, K9M52_13930.
(4) 2-Dehydro-3-deoxy-D-gluconate <=> 2-Dehydro-3-deoxy-6-phospho-D-gluconate. ATP + 2-Dehydro-3-deoxy-D-gluconate <=> ADP + 2-Dehydro-3-deoxy-6-phospho-D-gluconate (R01541, EC 2.7.1.45). Catalysed by 2-dehydro-3-deoxygluconokinase: K9M52_01950.
(5) 2-Dehydro-3-deoxy-6-phospho-D-gluconate <=> Pyruvate + D-Glyceraldehyde 3-phosphate. 2-Dehydro-3-deoxy-6-phospho-D-gluconate <=> D-Glyceraldehyde 3-phosphate + Pyruvate (R05605, EC 4.1.2.14). Catalysed by 2-dehydro-3-deoxyphosphogluconate aldolase / (4S)-4-hydroxy-2-oxoglutarate aldolase: K9M52_01955.

Adenine ribonucleotide biosynthesis, IMP => ADP,ATP (module M00049, complete in this genome):
(1) IMP <=> N6-(1,2-Dicarboxyethyl)-AMP. GTP + IMP + L-Aspartate <=> GDP + Orthophosphate + N6-(1,2-Dicarboxyethyl)-AMP (R01135, EC 6.3.4.4). Catalysed by adenylosuccinate synthase: K9M52_11505.
(2) N6-(1,2-Dicarboxyethyl)-AMP <=> AMP. N6-(1,2-Dicarboxyethyl)-AMP <=> Fumarate + AMP (R01083, EC 4.3.2.2). Catalysed by adenylosuccinate lyase: purB.
(3) AMP <=> ADP. ATP + AMP <=> 2 ADP (R00127, EC 2.7.4.3). Catalysed by adenylate kinase: K9M52_07295.
(4) ADP <=> ATP. ATP + NDP <=> ADP + Nucleoside triphosphate (R00331, EC 2.7.4.6). Catalysed by nucleoside-diphosphate kinase: K9M52_17315.

CMP-KDO biosynthesis, ribulose-5P => CMP-KDO (module M00063, complete in this genome):
(1) D-Ribulose 5-phosphate <=> D-Arabinose 5-phosphate. D-Arabinose 5-phosphate <=> D-Ribulose 5-phosphate (R01530, EC 5.3.1.13). Catalysed by arabinose-5-phosphate isomerase: K9M52_15680.
(2) D-Arabinose 5-phosphate <=> 3-Deoxy-D-manno-octulosonate 8-phosphate. 3-Deoxy-D-manno-octulosonate 8-phosphate + Orthophosphate <=> Phosphoenolpyruvate + D-Arabinose 5-phosphate + H2O (R03254, EC 2.5.1.55). Catalysed by 2-dehydro-3-deoxyphosphooctonate aldolase (KDO 8-P synthase): kdsA (K9M52_00995).
(3) 3-Deoxy-D-manno-octulosonate 8-phosphate <=> 3-Deoxy-D-manno-octulosonate. 3-Deoxy-D-manno-octulosonate 8-phosphate + H2O <=> 3-Deoxy-D-manno-octulosonate + Orthophosphate (R03350, EC 3.1.3.45). Catalysed by 3-deoxy-D-manno-octulosonate 8-phosphate phosphatase (KDO 8-P phosphatase): K9M52_04720.
(4) 3-Deoxy-D-manno-octulosonate <=> CMP-3-deoxy-D-manno-octulosonate. CTP + 3-Deoxy-D-manno-octulosonate <=> Diphosphate + CMP-3-deoxy-D-manno-octulosonate (R03351, EC 2.7.7.38). Catalysed by 3-deoxy-manno-octulosonate cytidylyltransferase (CMP-KDO synthetase): kdsB (K9M52_05095).

Histidine degradation, histidine => N-formiminoglutamate => glutamate (module M00045, complete in this genome):
(1) L-Histidine <=> Urocanate. L-Histidine <=> Urocanate + Ammonia (R01168, EC 4.3.1.3). Catalysed by histidine ammonia-lyase: hutH (K9M52_13045).
(2) Urocanate <=> 4-Imidazolone-5-propanoate. 4-Imidazolone-5-propanoate <=> Urocanate + H2O (R02914, EC 4.2.1.49). Catalysed by urocanate hydratase: K9M52_13050.
(3) 4-Imidazolone-5-propanoate <=> N-Formimino-L-glutamate. 4-Imidazolone-5-propanoate + H2O <=> N-Formimino-L-glutamate (R02288, EC 3.5.2.7). Catalysed by imidazolonepropionase: hutI (K9M52_13055).
(4) N-Formimino-L-glutamate <=> N-Formyl-L-glutamate. Reaction R02286. No gene is listed for this step.
(5) N-Formyl-L-glutamate <=> L-Glutamate. Reaction R00525. No gene is listed for this step.
Alternative to steps 4-5: N-Formimino-L-glutamate <=> L-Glutamate. N-Formimino-L-glutamate + H2O <=> L-Glutamate + Formamide (R02285, EC 3.5.3.8). Catalysed by formiminoglutamase: hutG (K9M52_13060).

Glycine cleavage system (module M00621, complete in this genome):
(1) Glycine + Lipoylprotein <=> [Protein]-S8-aminomethyldihydrolipoyllysine + CO2 (R03425, EC 1.4.4.2). Catalysed by glycine cleavage system P protein (glycine dehydrogenase): gcvP (K9M52_13805).
(2) [Protein]-S8-aminomethyldihydrolipoyllysine + Tetrahydrofolate <=> Dihydrolipoylprotein + 5,10-Methylenetetrahydrofolate + Ammonia (R04125, EC 2.1.2.10). Catalysed by glycine cleavage system T protein (aminomethyltransferase): gcvT (K9M52_09475).
(3) Dihydrolipoylprotein <=> Lipoylprotein. Dihydrolipoylprotein + NAD+ <=> Lipoylprotein + NADH + H+ (R03815, EC 1.8.1.4). Catalysed by dihydrolipoyl dehydrogenase: lpdA.
(4) From the substrate of step 2: Glycine + Tetrahydrofolate <=> Ammonia + 5,10-Methylenetetrahydrofolate. Glycine + Tetrahydrofolate + NAD+ <=> 5,10-Methylenetetrahydrofolate + Ammonia + CO2 + NADH + H+ (R01221, EC 1.4.1.27). Catalysed by glycine cleavage system P protein (glycine dehydrogenase): gcvP; dihydrolipoyl dehydrogenase: lpdA; glycine cleavage system T protein (aminomethyltransferase): gcvT; glycine cleavage system H protein: gcvH (K9M52_08755).

Leucine biosynthesis, 2-oxoisovalerate => 2-oxoisocaproate (module M00432, complete in this genome):
(1) 3-Methyl-2-oxobutanoic acid + Acetyl-CoA <=> alpha-Isopropylmalate. alpha-Isopropylmalate + CoA <=> Acetyl-CoA + 3-Methyl-2-oxobutanoic acid + H2O (R01213, EC 2.3.3.13). Catalysed by 2-isopropylmalate synthase: K9M52_16300.
(2) alpha-Isopropylmalate => (2R,3S)-3-Isopropylmalate. alpha-Isopropylmalate <=> 2-Isopropylmaleate + H2O (R03968, EC 4.2.1.33). Catalysed by 3-isopropylmalate/(R)-2-methylmalate dehydratase large subunit: leuC (K9M52_16305); 3-isopropylmalate/(R)-2-methylmalate dehydratase small subunit: leuD (K9M52_16310). Then: (2R,3S)-3-Isopropylmalate <=> 2-Isopropylmaleate + H2O (R04001, EC 4.2.1.33). Catalysed by 3-isopropylmalate/(R)-2-methylmalate dehydratase large subunit: leuC; 3-isopropylmalate/(R)-2-methylmalate dehydratase small subunit: leuD.
(3) (2R,3S)-3-Isopropylmalate <=> 4-Methyl-2-oxopentanoate. (2R,3S)-3-Isopropylmalate + NAD+ <=> (2S)-2-Isopropyl-3-oxosuccinate + NADH + H+ (R04426, EC 1.1.1.85). Catalysed by 3-isopropylmalate dehydrogenase: leuB (K9M52_16325). Then: 4-Methyl-2-oxopentanoate + CO2 <=> (2S)-2-Isopropyl-3-oxosuccinate (R01652). Non-enzymatic.

Fatty acid biosynthesis, initiation (module M00082, complete in this genome):
(1) Acetyl-CoA <=> Malonyl-CoA. ATP + Acetyl-CoA + HCO3- <=> ADP + Orthophosphate + Malonyl-CoA (R00742, EC 6.4.1.2). Catalysed by acetyl-CoA carboxylase, biotin carboxylase subunit: accC (K9M52_12590); acetyl-CoA carboxylase carboxyl transferase subunit alpha: K9M52_17600; acetyl-CoA carboxylase carboxyl transferase subunit beta: accD (K9M52_14330); acetyl-CoA carboxylase biotin carboxyl carrier protein: accB (K9M52_12585).
(2) Malonyl-CoA <=> Malonyl-[acyl-carrier protein]. Malonyl-CoA + Acyl-carrier protein <=> CoA + Malonyl-[acyl-carrier protein] (R01626, EC 2.3.1.39). Catalysed by [acyl-carrier-protein] S-malonyltransferase: fabD (K9M52_09570).
(3) From the substrate of step 1: Acetyl-CoA <=> Acetyl-[acyl-carrier protein]. Reaction R01624. No gene is listed for this step.
(4) Acetyl-[acyl-carrier protein] + Malonyl-[acyl-carrier protein] <=> Acetoacetyl-[acp]. Reaction R04355 (fabF), as in step 1 of module M00083.
Alternative to steps 3-4: Acetyl-CoA + Malonyl-[acyl-carrier protein] <=> Acetoacetyl-[acp]. Acetyl-CoA + Malonyl-[acyl-carrier protein] <=> Acetoacetyl-[acp] + CoA + CO2 (R10707, EC 2.3.1.180). Catalysed by 3-oxoacyl-[acyl-carrier-protein] synthase III: K9M52_12265.

dTDP-L-Rha biosynthesis, Glc-1P => dTDP-L-Rha (module M00793, complete in this genome):
(1) D-Glucose 1-phosphate <=> dTDP-glucose. dTTP + D-Glucose 1-phosphate <=> Diphosphate + dTDP-glucose (R02328, EC 2.7.7.24). Catalysed by glucose-1-phosphate thymidylyltransferase: rfbA (K9M52_00025), K9M52_12475, rfbA (K9M52_16135).
(2) dTDP-glucose <=> dTDP-4-oxo-6-deoxy-D-glucose. dTDP-glucose <=> dTDP-4-oxo-6-deoxy-D-glucose + H2O (R06513, EC 4.2.1.46). Catalysed by dTDP-glucose 4,6-dehydratase: rfbB (K9M52_00030), rfbB (K9M52_16145), K9M52_18990.
(3) dTDP-4-oxo-6-deoxy-D-glucose <=> dTDP-4-dehydro-beta-L-rhamnose (R06514, EC 5.1.3.13). Catalysed by dTDP-4-dehydrorhamnose 3,5-epimerase: rfbC (K9M52_16140).
(4) dTDP-4-dehydro-beta-L-rhamnose <=> dTDP-L-rhamnose. dTDP-L-rhamnose + NADP+ <=> dTDP-4-dehydro-beta-L-rhamnose + NADPH + H+ (R02777, EC 1.1.1.133). Catalysed by dTDP-4-dehydrorhamnose reductase: rfbD (K9M52_14455).

Lipoic acid biosynthesis, plants and bacteria, octanoyl-ACP => dihydrolipoyl-E2/H (module M00881, complete in this genome):
(1) Octanoyl-[acp] <=> [Lipoyl-carrier protein E2]-N6-octanoyl-L-lysine. Octanoyl-[acp] + Lipoyl-carrier protein E2 <=> [Lipoyl-carrier protein E2]-N6-octanoyl-L-lysine + Acyl-carrier protein (R12427, EC 2.3.1.181). Catalysed by lipoyl(octanoyl) transferase: lipB (K9M52_11135).
(2) [Lipoyl-carrier protein E2]-N6-octanoyl-L-lysine <=> Enzyme N6-(dihydrolipoyl)lysine. [Lipoyl-carrier protein E2]-N6-octanoyl-L-lysine + [Fe-S] cluster scaffold protein carrying a [4Fe-4S]2+ cluster + 2 S-Adenosyl-L-methionine + 2 Reduced [2Fe-2S] ferredoxin + 8 H+ <=> Enzyme N6-(dihydrolipoyl)lysine + [Fe-S] cluster scaffold protein + 2 Hydrogen sulfide + 4 Fe2+ + 2 L-Methionine + 2 5'-Deoxyadenosine + 2 Oxidized [2Fe-2S] ferredoxin (R12423, EC 2.8.1.8). Catalysed by lipoyl synthase: lipA (K9M52_01845).
(3) From the substrate of step 1: Octanoyl-[acp] <=> [Glycine cleavage system H]-N6-octanoyl-L-lysine. Octanoyl-[acp] + Glycine cleavage system H <=> [Glycine cleavage system H]-N6-octanoyl-L-lysine + Acyl-carrier protein (R12428, EC 2.3.1.181). Catalysed by lipoyl(octanoyl) transferase: lipB.
(4) [Glycine cleavage system H]-N6-octanoyl-L-lysine <=> Dihydrolipoylprotein. [Glycine cleavage system H]-N6-octanoyl-L-lysine + [Fe-S] cluster scaffold protein carrying a [4Fe-4S]2+ cluster + 2 S-Adenosyl-L-methionine + 2 Reduced [2Fe-2S] ferredoxin + 8 H+ <=> Dihydrolipoylprotein + [Fe-S] cluster scaffold protein + 2 Hydrogen sulfide + 4 Fe2+ + 2 L-Methionine + 2 5'-Deoxyadenosine + 2 Oxidized [2Fe-2S] ferredoxin (R12424, EC 2.8.1.8). Catalysed by lipoyl synthase: lipA.

Proline metabolism (module M00972, complete in this genome):
(1) L-Ornithine <=> L-Glutamate 5-semialdehyde. L-Ornithine + 2-Oxoglutarate <=> L-Glutamate 5-semialdehyde + L-Glutamate (R00667, EC 2.6.1.13). Catalysed by ornithine--oxo-acid transaminase: rocD (K9M52_15575).
(2) L-Glutamate 5-semialdehyde <=> (S)-1-Pyrroline-5-carboxylate. L-Glutamate 5-semialdehyde <=> (S)-1-Pyrroline-5-carboxylate + H2O (R03314). Non-enzymatic.
(3) (S)-1-Pyrroline-5-carboxylate <=> L-Proline. L-Proline + NAD+ <=> (S)-1-Pyrroline-5-carboxylate + NADH + H+ (R01248, EC 1.5.1.2). Catalysed by pyrroline-5-carboxylate reductase: proC (K9M52_11155). Alternatively: L-Proline + NADP+ <=> (S)-1-Pyrroline-5-carboxylate + NADPH + H+ (R01251, EC 1.5.1.2). Catalysed by pyrroline-5-carboxylate reductase: proC.
(4) L-Proline <=> (S)-1-Pyrroline-5-carboxylate. L-Proline + Quinone <=> (S)-1-Pyrroline-5-carboxylate + Hydroquinone (R01253, EC 1.5.5.2). Catalysed by proline dehydrogenase: K9M52_16625.

Phosphatidylethanolamine (PE) biosynthesis, PA => PS => PE (module M00093, complete in this genome):
(1) Phosphatidate <=> CDP-diacylglycerol. CTP + Phosphatidate <=> Diphosphate + CDP-diacylglycerol (R01799, EC 2.7.7.41). Catalysed by phosphatidate cytidylyltransferase: K9M52_09745.
(2) CDP-diacylglycerol <=> Phosphatidylserine. CDP-diacylglycerol + L-Serine <=> CMP + Phosphatidylserine (R01800, EC 2.7.8.8). Catalysed by CDP-diacylglycerol---serine O-phosphatidyltransferase: K9M52_11180.
(3) Phosphatidylserine <=> Phosphatidylethanolamine. Phosphatidylserine <=> Phosphatidylethanolamine + CO2 (R02055, EC 4.1.1.65). Catalysed by phosphatidylserine decarboxylase: K9M52_09740.

Glycogen biosynthesis, glucose-1P => glycogen/starch (module M00854, complete in this genome):
(1) D-Glucose 1-phosphate <=> UDP-glucose. Reaction R00289. No gene is listed for this step.
(2) UDP-glucose <=> Amylose. Reaction R00292. No gene is listed for this step.
(3) From the substrate of step 1: D-Glucose 1-phosphate <=> ADP-glucose. ATP + D-Glucose 1-phosphate <=> Diphosphate + ADP-glucose (R00948, EC 2.7.7.27). Catalysed by glucose-1-phosphate adenylyltransferase: K9M52_00975.
(4) ADP-glucose <=> Amylose. ADP-glucose + Amylose <=> ADP + Amylose (R02421, EC 2.4.1.21). Catalysed by starch synthase: K9M52_00970, K9M52_05325.
(5) Amylose <=> Starch (R02110, EC 2.4.1.18). Catalysed by 1,4-alpha-glucan branching enzyme: glgB (K9M52_14740).

GDP-Man biosynthesis, Fru-6P => GDP-Man (module M01000, complete in this genome):
(1) D-Fructose 6-phosphate <=> D-Mannose 6-phosphate. D-Mannose 6-phosphate <=> D-Fructose 6-phosphate (R00772, EC 5.3.1.8). Catalysed by mannose-6-phosphate isomerase: manA (K9M52_11640).
(2) D-Mannose 6-phosphate <=> D-Mannose 1-phosphate (R01818, EC 5.4.2.8). Catalysed by phosphomannomutase: glmM (K9M52_16575).
(3) D-Mannose 1-phosphate <=> GDP-mannose. GTP + D-Mannose 1-phosphate <=> Diphosphate + GDP-mannose (R00885, EC 2.7.7.13). Catalysed by mannose-1-phosphate guanylyltransferase: K9M52_14070, K9M52_15985.

Tetrahydrofolate biosynthesis, GTP => THF (module M00126, partly present):
(1) GTP <=> Formamidopyrimidine nucleoside triphosphate. GTP + H2O <=> Formamidopyrimidine nucleoside triphosphate (R00428, EC 3.5.4.16). Catalysed by GTP cyclohydrolase IA: folE (K9M52_09575).
(2) Formamidopyrimidine nucleoside triphosphate <=> 2,5-Diaminopyrimidine nucleoside triphosphate. Formamidopyrimidine nucleoside triphosphate + H2O <=> 2,5-Diaminopyrimidine nucleoside triphosphate + Formate (R05046, EC 3.5.4.16). Catalysed by GTP cyclohydrolase IA: folE.
(3) 2,5-Diaminopyrimidine nucleoside triphosphate <=> 2,5-Diamino-6-(5'-triphosphoryl-3',4'-trihydroxy-2'-oxopentyl)-amino-4-oxopyrimidine (R05048, EC 3.5.4.16). Catalysed by GTP cyclohydrolase IA: folE.
(4) 2,5-Diamino-6-(5'-triphosphoryl-3',4'-trihydroxy-2'-oxopentyl)-amino-4-oxopyrimidine <=> 7,8-Dihydroneopterin 3'-triphosphate. 7,8-Dihydroneopterin 3'-triphosphate + H2O <=> 2,5-Diamino-6-(5'-triphosphoryl-3',4'-trihydroxy-2'-oxopentyl)-amino-4-oxopyrimidine (R04639, EC 3.5.4.16). Catalysed by GTP cyclohydrolase IA: folE.
(5) 7,8-Dihydroneopterin 3'-triphosphate <=> Dihydroneopterin phosphate. Reaction R04638. No gene is listed for this step.
(6) Dihydroneopterin phosphate <=> 7,8-Dihydroneopterin. Reaction R04621. No gene is listed for this step.
(7) 7,8-Dihydroneopterin <=> 6-(Hydroxymethyl)-7,8-dihydropterin. 7,8-Dihydroneopterin <=> Glycolaldehyde + 6-(Hydroxymethyl)-7,8-dihydropterin (R03504, EC 4.1.2.25). Catalysed by 7,8-dihydroneopterin aldolase/epimerase/oxygenase: K9M52_16985.
(8) 6-(Hydroxymethyl)-7,8-dihydropterin <=> 6-Hydroxymethyl-7,8-dihydropterin diphosphate. ATP + 6-(Hydroxymethyl)-7,8-dihydropterin <=> AMP + 6-Hydroxymethyl-7,8-dihydropterin diphosphate (R03503, EC 2.7.6.3). Catalysed by 2-amino-4-hydroxy-6-hydroxymethyldihydropteridine diphosphokinase: folK (K9M52_11365).
(9) From the product of step 7: 6-(Hydroxymethyl)-7,8-dihydropterin <=> Dihydropteroate. 6-(Hydroxymethyl)-7,8-dihydropterin + 4-Aminobenzoate <=> Dihydropteroate + H2O (R03066, EC 2.5.1.15). Catalysed by dihydropteroate synthase: folP (K9M52_09695).
(10) From the product of step 8: 6-Hydroxymethyl-7,8-dihydropterin diphosphate <=> Dihydropteroate. 6-Hydroxymethyl-7,8-dihydropterin diphosphate + 4-Aminobenzoate <=> Diphosphate + Dihydropteroate (R03067, EC 2.5.1.15). Catalysed by dihydropteroate synthase: folP.
(11) Dihydropteroate <=> Dihydrofolate. ATP + Dihydropteroate + L-Glutamate <=> ADP + Orthophosphate + Dihydrofolate (R02237, EC 6.3.2.12, 6.3.2.17). Catalysed by dihydrofolate synthase / folylpolyglutamate synthase: K9M52_14035.
(12) Dihydrofolate <=> Tetrahydrofolate. Tetrahydrofolate + NAD+ <=> Dihydrofolate + NADH + H+ (R00936, EC 1.5.1.3). Catalysed by dihydrofolate reductase: K9M52_11625. Alternatively: Tetrahydrofolate + NADP+ <=> Dihydrofolate + NADPH + H+ (R00939, EC 1.5.1.3). Catalysed by dihydrofolate reductase: K9M52_11625.

KDO2-lipid A biosynthesis, Raetz pathway, LpxL-LpxM type (module M00060, partly present):
(1) UDP-N-acetyl-alpha-D-glucosamine <=> UDP-3-O-(3-hydroxytetradecanoyl)-N-acetylglucosamine. (3R)-3-Hydroxytetradecanoyl-[acyl-carrier protein] + UDP-N-acetyl-alpha-D-glucosamine <=> Acyl-carrier protein + UDP-3-O-(3-hydroxytetradecanoyl)-N-acetylglucosamine (R04567, EC 2.3.1.129). Catalysed by UDP-N-acetylglucosamine acyltransferase: lpxA (K9M52_10270).
(2) UDP-3-O-(3-hydroxytetradecanoyl)-N-acetylglucosamine <=> UDP-3-O-(3-hydroxytetradecanoyl)-D-glucosamine. UDP-3-O-(3-hydroxytetradecanoyl)-N-acetylglucosamine + H2O <=> UDP-3-O-(3-hydroxytetradecanoyl)-D-glucosamine + Acetate (R04587, EC 3.5.1.108). Catalysed by UDP-3-O-[3-hydroxymyristoyl] N-acetylglucosamine deacetylase / 3-hydroxyacyl-[acyl-carrier-protein] dehydratase: K9M52_12535.
(3) UDP-3-O-(3-hydroxytetradecanoyl)-D-glucosamine <=> UDP-2,3-bis(3-hydroxytetradecanoyl)glucosamine. UDP-3-O-(3-hydroxytetradecanoyl)-D-glucosamine + (3R)-3-Hydroxytetradecanoyl-[acyl-carrier protein] <=> UDP-2,3-bis(3-hydroxytetradecanoyl)glucosamine + Acyl-carrier protein (R04550, EC 2.3.1.191). Catalysed by UDP-3-O-[3-hydroxymyristoyl] glucosamine N-acyltransferase: lpxD (K9M52_12540), lpxD (K9M52_13080).
(4) UDP-2,3-bis(3-hydroxytetradecanoyl)glucosamine <=> Lipid X. UDP-2,3-bis(3-hydroxytetradecanoyl)glucosamine + H2O <=> UMP + Lipid X (R04549, EC 3.6.1.54). Catalysed by UDP-2,3-diacylglucosamine hydrolase: K9M52_11320.
(5) UDP-2,3-bis(3-hydroxytetradecanoyl)glucosamine + Lipid X <=> Lipid A disaccharide. UDP-2,3-bis(3-hydroxytetradecanoyl)glucosamine + Lipid X <=> UDP + Lipid A disaccharide (R04606, EC 2.4.1.182). Catalysed by lipid-A-disaccharide synthase: lpxB (K9M52_00965).
(6) Lipid A disaccharide <=> 2,3,2'3'-Tetrakis(3-hydroxytetradecanoyl)-D-glucosaminyl-1,6-beta-D-glucosamine 1,4'-bisphosphate. ATP + Lipid A disaccharide <=> ADP + 2,3,2'3'-Tetrakis(3-hydroxytetradecanoyl)-D-glucosaminyl-1,6-beta-D-glucosamine 1,4'-bisphosphate (R04657, EC 2.7.1.130). Catalysed by tetraacyldisaccharide 4'-kinase: lpxK (K9M52_04800).
(7) 2,3,2'3'-Tetrakis(3-hydroxytetradecanoyl)-D-glucosaminyl-1,6-beta-D-glucosamine 1,4'-bisphosphate <=> 3-Deoxy-D-manno-octulosonyl-lipid IV(A). 2,3,2'3'-Tetrakis(3-hydroxytetradecanoyl)-D-glucosaminyl-1,6-beta-D-glucosamine 1,4'-bisphosphate + CMP-3-deoxy-D-manno-octulosonate <=> 3-Deoxy-D-manno-octulosonyl-lipid IV(A) + CMP (R04658, EC 2.4.99.12). Catalysed by 3-deoxy-D-manno-octulosonic-acid transferase: K9M52_13420.
(8) 3-Deoxy-D-manno-octulosonyl-lipid IV(A) <=> KDO2-lipid IVA. 3-Deoxy-D-manno-octulosonyl-lipid IV(A) + CMP-3-deoxy-D-manno-octulosonate <=> KDO2-lipid IVA + CMP (R05074, EC 2.4.99.13). Catalysed by 3-deoxy-D-manno-octulosonic-acid transferase: K9M52_13420.
(9) KDO2-lipid IVA <=> Lauroyl-KDO2-lipid IV(A). Dodecanoyl-[acyl-carrier protein] + KDO2-lipid IVA <=> Lauroyl-KDO2-lipid IV(A) + Acyl-carrier protein (R05146, EC 2.3.1.241). Catalysed by Kdo2-lipid IVA lauroyltransferase/acyltransferase: K9M52_03565.
(10) Lauroyl-KDO2-lipid IV(A) <=> KDO2-lipid A. Reaction R05075. No gene is listed for this step.

Lysine biosynthesis, succinyl-DAP pathway, aspartate => lysine (module M00016, partly present):
(1) L-Aspartate <=> 4-Phospho-L-aspartate. Reaction R00480 (K9M52_13390, K9M52_14360, thrA), as in step 1 of module M00527.
(2) 4-Phospho-L-aspartate <=> L-Aspartate 4-semialdehyde. Reaction R02291 (K9M52_14260), as in step 2 of module M00527.
(3) L-Aspartate 4-semialdehyde <=> (2S,4S)-4-Hydroxy-2,3,4,5-tetrahydrodipicolinate. Reaction R10147 (K9M52_13815, dapA), as in step 3 of module M00527.
(4) (2S,4S)-4-Hydroxy-2,3,4,5-tetrahydrodipicolinate <=> 2,3,4,5-Tetrahydrodipicolinate. Reaction R04198 (dapB), as in step 4 of module M00527. Alternatively: Reaction R04199 (dapB), as in step 4 of module M00527.
(5) 2,3,4,5-Tetrahydrodipicolinate <=> N-Succinyl-2-L-amino-6-oxoheptanedioate. Succinyl-CoA + 2,3,4,5-Tetrahydrodipicolinate + H2O <=> CoA + N-Succinyl-2-L-amino-6-oxoheptanedioate (R04365, EC 2.3.1.117). Catalysed by 2,3,4,5-tetrahydropyridine-2,6-dicarboxylate N-succinyltransferase: K9M52_13495.
(6) N-Succinyl-2-L-amino-6-oxoheptanedioate <=> N-Succinyl-LL-2,6-diaminoheptanedioate. N-Succinyl-LL-2,6-diaminoheptanedioate + 2-Oxoglutarate <=> N-Succinyl-2-L-amino-6-oxoheptanedioate + L-Glutamate (R04475, EC 2.6.1.17). Catalysed by acetylornithine/N-succinyldiaminopimelate aminotransferase: K9M52_04560.
(7) N-Succinyl-LL-2,6-diaminoheptanedioate <=> LL-2,6-Diaminoheptanedioate. Reaction R02734. No gene is listed for this step.
(8) LL-2,6-Diaminoheptanedioate <=> meso-2,6-Diaminoheptanedioate. Reaction R02735 (dapF), as in step 6 of module M00527.
(9) meso-2,6-Diaminoheptanedioate <=> L-Lysine. Reaction R00451 (lysA), as in step 7 of module M00527.

Methionine biosynthesis, aspartate => homoserine => methionine (module M00017, partly present):
(1) L-Aspartate <=> 4-Phospho-L-aspartate. Reaction R00480 (K9M52_13390, K9M52_14360, thrA), as in step 1 of module M00527.
(2) 4-Phospho-L-aspartate <=> L-Aspartate 4-semialdehyde. Reaction R02291 (K9M52_14260), as in step 2 of module M00527.
(3) L-Aspartate 4-semialdehyde <=> L-Homoserine. Reaction R01773 (K9M52_06610, thrA), as in step 3 of module M00018. Alternatively: Reaction R01775 (K9M52_06610, thrA), as in step 3 of module M00018.
(4) L-Homoserine <=> O-Succinyl-L-homoserine. Succinyl-CoA + L-Homoserine <=> CoA + O-Succinyl-L-homoserine (R01777, EC 2.3.1.46). Catalysed by homoserine O-acetyltransferase/O-succinyltransferase: metX (K9M52_06605).
